Transport, periplasmatic in Bacteroides fragilis CL03T12C07 (part 3 of 3)
Subsystem of AGORA2 Bacteroides fragilis CL03T12C07, a genome-scale metabolic model of Bacteroides fragilis CL03T12C07, version 2.01. It holds 609 reactions.

reaction | equation | compartment | EC | gene rule | PMID
Morphine 3-Glucuronide diffusion extracellular to periplasm | Morphine 3-Glucuronide [extracellular space] <=> Morphine 3-Glucuronide [periplasm] | several | - | - | -
Morphine 6-Glucuronide diffusion extracellular to periplasm | Morphine 6-Glucuronide [extracellular space] <=> Morphine 6-Glucuronide [periplasm] | several | - | - | -
Morphine diffusion extracellular to periplasm | Morphine [extracellular space] <=> Morphine [periplasm] | several | - | - | -
Metronidazole Beta-D-Glucuronide diffusion extracellular to periplasm | Metronidazole Beta-D-Glucuronide [extracellular space] <=> Metronidazole Beta-D-Glucuronide [periplasm] | several | - | - | -
Metronidazole diffusion extracellular to periplasm | Metronidazole [extracellular space] <=> Metronidazole [periplasm] | several | - | - | -
Sodium diffusion extracellular to periplasm | Sodium [extracellular space] <=> Sodium [periplasm] | several | - | - | -
Sodium Proton Antiporter (H:Na Is 1:1), periplasmatic | proton [periplasm] + Sodium [cytosol] <=> proton [cytosol] + Sodium [periplasm] | several | - | - | -
Nitrosochloramphenicol diffusion extracellular to periplasm | Nitrosochloramphenicol [extracellular space] <=> Nitrosochloramphenicol [periplasm] | several | - | - | -
Nitrosochloramphenicol transport, reversible, hypothetical reaction, periplasmatic | Nitrosochloramphenicol [periplasm] <=> Nitrosochloramphenicol [cytosol] | several | - | - | -
Transport of Ammonium ion, periplasmatic | Ammonium [periplasm] <=> Ammonium [cytosol] | several | - | - | -
Ammonium diffusion extracellular to periplasm | Ammonium [extracellular space] <=> Ammonium [periplasm] | several | - | - | -
Nitrite diffusion extracellular to periplasm | Nitrite [extracellular space] <=> Nitrite [periplasm] | several | - | - | -
Nisoldipine (M5) Glucuronide diffusion extracellular to periplasm | Nisoldipine (M5) Glucuronide [extracellular space] <=> Nisoldipine (M5) Glucuronide [periplasm] | several | - | - | -
Nisoldipine (M5) diffusion extracellular to periplasm | Nisoldipine (M5) [extracellular space] <=> Nisoldipine (M5) [periplasm] | several | - | - | -
Norverapamil Glucuronide diffusion extracellular to periplasm | Norverapamil Glucuronide [extracellular space] <=> Norverapamil Glucuronide [periplasm] | several | - | - | -
Norverapamil diffusion extracellular to periplasm | Norverapamil [extracellular space] <=> Norverapamil [periplasm] | several | - | - | -
Nitrazepam, Benzalin, Neozepam diffusion extracellular to periplasm | Nitrazepam, Benzalin, Neozepam [extracellular space] <=> Nitrazepam, Benzalin, Neozepam [periplasm] | several | - | - | -
Nitrazepam transport, reversible, hypothetical reaction, periplasmatic | Nitrazepam, Benzalin, Neozepam [periplasm] <=> Nitrazepam, Benzalin, Neozepam [cytosol] | several | - | - | -
N-Hydroxylated Phenacetin Glucuronide diffusion extracellular to periplasm | N-Hydroxylated Phenacetin Glucuronide [extracellular space] <=> N-Hydroxylated Phenacetin Glucuronide [periplasm] | several | - | - | -
N-Hydroxylated Phenacetin diffusion extracellular to periplasm | N-Hydroxylated Phenacetin [extracellular space] <=> N-Hydroxylated Phenacetin [periplasm] | several | - | - | -
O2 transport in via diffusion, periplasmatic | O2 [periplasm] => O2 [cytosol] | several | - | - | -
O2 diffusion extracellular to periplasm | O2 [extracellular space] <=> O2 [periplasm] | several | - | - | -
O-Desmethylepigalantamine Glucuronide diffusion extracellular to periplasm | O-Desmethylepigalantamine Glucuronide [extracellular space] <=> O-Desmethylepigalantamine Glucuronide [periplasm] | several | - | - | -
O-Desmethylepigalantamine diffusion extracellular to periplasm | O-Desmethylepigalantamine [extracellular space] <=> O-Desmethylepigalantamine [periplasm] | several | - | - | -
O-Desmethylgalantamine Glucuronide diffusion extracellular to periplasm | O-Desmethylgalantamine Glucuronide [extracellular space] <=> O-Desmethylgalantamine Glucuronide [periplasm] | several | - | - | -
O-Desmethylgalantamine diffusion extracellular to periplasm | O-Desmethylgalantamine [extracellular space] <=> O-Desmethylgalantamine [periplasm] | several | - | - | -
Etravarine Monohydroxylated Glucuronide (M7) diffusion extracellular to periplasm | Etravarine Monohydroxylated Glucuronide (M7) [extracellular space] <=> Etravarine Monohydroxylated Glucuronide (M7) [periplasm] | several | - | - | -
Etravarine Monohydroxylated (M1, M2, M3) diffusion extracellular to periplasm | Etravarine Monohydroxylated (M1, M2, M3) [extracellular space] <=> Etravarine Monohydroxylated (M1, M2, M3) [periplasm] | several | - | - | -
Phenobarbital O-Glucuronide diffusion extracellular to periplasm | Phenobarbital O-Glucuronide [extracellular space] <=> Phenobarbital O-Glucuronide [periplasm] | several | - | - | -
P-Hydroxyphenobarbital diffusion extracellular to periplasm | P-Hydroxyphenobarbital [extracellular space] <=> P-Hydroxyphenobarbital [periplasm] | several | - | - | -
phenylacetate diffusion extracellular to periplasm | phenylacetate [extracellular space] <=> phenylacetate [periplasm] | several | - | - | -
phenylacetate transport in via proton symporter, periplasmatic | proton [periplasm] + phenylacetate [periplasm] <=> proton [cytosol] + phenylacetate [cytosol] | several | - | - | -
Lead diffusion extracellular to periplasm | Lead [extracellular space] <=> Lead [periplasm] | several | - | - | -
Lead (Pb+2) ABC transporter, periplasmatic | ATP [cytosol] + Water [cytosol] + Lead [cytosol] => ADP [cytosol] + proton [cytosol] + Lead [periplasm] + hydrogenphosphate [cytosol] | several | - | - | -
p-Cresol diffusion extracellular to periplasm | p-Cresol [extracellular space] <=> p-Cresol [periplasm] | several | - | - | -
p-cresol transport via proton symport, periplasmatic | proton [periplasm] + p-Cresol [periplasm] <=> proton [cytosol] + p-Cresol [cytosol] | several | - | - | -
Protoheme diffusion extracellular to periplasm | Protoheme [extracellular space] <=> Protoheme [periplasm] | several | - | - | -
Heme transport via ABC system, periplasmatic | ATP [cytosol] + Water [cytosol] + Protoheme [periplasm] => ADP [cytosol] + proton [cytosol] + Protoheme [cytosol] + hydrogenphosphate [cytosol] | several | - | - | -
L-phenylalanine diffusion extracellular to periplasm | L-phenylalanine [extracellular space] <=> L-phenylalanine [periplasm] | several | - | - | -
L-phenylalanine reversible transport via proton symport, periplasmatic | proton [periplasm] + L-phenylalanine [periplasm] <=> proton [cytosol] + L-phenylalanine [cytosol] | several | - | - | -
3-(3-Hydroxyphenyl)Propionate Glucuronide diffusion extracellular to periplasm | 3-(3-Hydroxyphenyl)Propionate Glucuronide [extracellular space] <=> 3-(3-Hydroxyphenyl)Propionate Glucuronide [periplasm] | several | - | - | -
p-hydroxyphenylpropionic acid diffusion extracellular to periplasm | p-hydroxyphenylpropionic acid [extracellular space] <=> p-hydroxyphenylpropionic acid [periplasm] | several | - | - | -
Phenacetin Glucuronide diffusion extracellular to periplasm | Phenacetin Glucuronide [extracellular space] <=> Phenacetin Glucuronide [periplasm] | several | - | - | -
Pimelate diffusion extracellular to periplasm | Pimelate [extracellular space] <=> Pimelate [periplasm] | several | - | - | -
pimelate transport via diffusion, reversible, periplasmatic | Pimelate [periplasm] <=> Pimelate [cytosol] | several | - | - | -
phosphate transport via ABC system, periplasmatic | ATP [cytosol] + Water [cytosol] + hydrogenphosphate [periplasm] => ADP [cytosol] + proton [cytosol] + 2 hydrogenphosphate [cytosol] | several | - | - | -
PIt6b irreversible, periplasmatic | proton [periplasm] + hydrogenphosphate [periplasm] => proton [cytosol] + hydrogenphosphate [cytosol] | several | - | - | -
PIt7ir, periplasmatic | 3 Sodium [periplasm] + hydrogenphosphate [periplasm] => 3 Sodium [cytosol] + hydrogenphosphate [cytosol] | several | - | - | -
hydrogenphosphate diffusion extracellular to periplasm | hydrogenphosphate [extracellular space] <=> hydrogenphosphate [periplasm] | several | - | - | -
Propionate transport via proton symport reversible, periplasmatic | proton [cytosol] + Propionate [cytosol] <=> proton [periplasm] + Propionate [periplasm] | several | - | - | -
propionate diffusion extracellular to periplasm | Propionate [extracellular space] <=> Propionate [periplasm] | several | - | - | -
Diphosphate export via proton symport, periplasmatic | proton [cytosol] + Diphosphate [cytosol] => proton [periplasm] + Diphosphate [periplasm] | several | - | - | -
Diphosphate diffusion extracellular to periplasm | Diphosphate [extracellular space] <=> Diphosphate [periplasm] | several | - | - | -
Probenecid Acyl Beta-D-Glucuronide diffusion extracellular to periplasm | Probenecid Acyl Beta-D-Glucuronide [extracellular space] <=> Probenecid Acyl Beta-D-Glucuronide [periplasm] | several | - | - | -
Probenecid diffusion extracellular to periplasm | Probenecid [extracellular space] <=> Probenecid [periplasm] | several | - | - | -
Prontosil Glucuronide diffusion extracellular to periplasm | Prontosil Glucuronide [extracellular space] <=> Prontosil Glucuronide [periplasm] | several | - | - | -
Prontosil diffusion extracellular to periplasm | Prontosil [extracellular space] <=> Prontosil [periplasm] | several | - | - | -
Propranolol Glucuronide diffusion extracellular to periplasm | Propranolol Glucuronide [extracellular space] <=> Propranolol Glucuronide [periplasm] | several | - | - | -
Propranolol diffusion extracellular to periplasm | Propranolol [extracellular space] <=> Propranolol [periplasm] | several | - | - | -
L-proline diffusion extracellular to periplasm | L-proline [extracellular space] <=> L-proline [periplasm] | several | - | - | -
proline transporter, periplasmatic | Sodium [periplasm] + L-proline [periplasm] <=> Sodium [cytosol] + L-proline [cytosol] | several | - | - | -
Paroxetine Mii Glucuronide diffusion extracellular to periplasm | Paroxetine Mii Glucuronide [extracellular space] <=> Paroxetine Mii Glucuronide [periplasm] | several | - | - | -
Paroxetine Mii diffusion extracellular to periplasm | Paroxetine Mii [extracellular space] <=> Paroxetine Mii [periplasm] | several | - | - | -
Paroxetine Mi Glucuronide diffusion extracellular to periplasm | Paroxetine Mi Glucuronide [extracellular space] <=> Paroxetine Mi Glucuronide [periplasm] | several | - | - | -
Paroxetine Mi diffusion extracellular to periplasm | Paroxetine Mi [extracellular space] <=> Paroxetine Mi [periplasm] | several | - | - | -
Putrescine diffusion extracellular to periplasm | Putrescine [extracellular space] <=> Putrescine [periplasm] | several | - | - | -
Putrescine-ABC transport, periplasmatic | ATP [cytosol] + Water [cytosol] + Putrescine [periplasm] => ADP [cytosol] + proton [cytosol] + hydrogenphosphate [cytosol] + Putrescine [cytosol] | several | 3.6.3.31 | - | -
putrescine excretion (cytosol to extracellular), periplasmatic | Putrescine [cytosol] => Putrescine [periplasm] | several | - | - | -
pitavastatin-glucuronide diffusion extracellular to periplasm | pitavastatin-glucuronide [extracellular space] <=> pitavastatin-glucuronide [periplasm] | several | - | - | -
pitavastatin diffusion extracellular to periplasm | pitavastatin [extracellular space] <=> pitavastatin [periplasm] | several | - | - | -
pravastatin glucuronide diffusion extracellular to periplasm | pravastatin glucuronide [extracellular space] <=> pravastatin glucuronide [periplasm] | several | - | - | -
pravastatin diffusion extracellular to periplasm | pravastatin [extracellular space] <=> pravastatin [periplasm] | several | - | - | -
Lactam N-Glucuronide Of R406 diffusion extracellular to periplasm | Lactam N-Glucuronide Of R406 [extracellular space] <=> Lactam N-Glucuronide Of R406 [periplasm] | several | - | - | -
R406 diffusion extracellular to periplasm | R406 [extracellular space] <=> R406 [periplasm] | several | - | - | -
Glucuronide R529 diffusion extracellular to periplasm | Glucuronide R529 [extracellular space] <=> Glucuronide R529 [periplasm] | several | - | - | -
R529 diffusion extracellular to periplasm | R529 [extracellular space] <=> R529 [periplasm] | several | - | - | -
R788 (Fostamatinib) diffusion extracellular to periplasm | R788 (Fostamatinib) [extracellular space] <=> R788 (Fostamatinib) [periplasm] | several | - | - | -
Raffinose diffusion extracellular to periplasm | Raffinose [extracellular space] <=> Raffinose [periplasm] | several | - | - | -
raffinose transport via ABC system (import), periplasmatic | ATP [cytosol] + Water [cytosol] + Raffinose [periplasm] => ADP [cytosol] + proton [cytosol] + hydrogenphosphate [cytosol] + Raffinose [cytosol] | several | - | - | -
regorafenib-N-?î?Ö-glucuronide diffusion extracellular to periplasm | regorafenib-N-ß-glucuronide [extracellular space] <=> regorafenib-N-ß-glucuronide [periplasm] | several | - | - | -
Regorafenib diffusion extracellular to periplasm | Regorafenib [extracellular space] <=> Regorafenib [periplasm] | several | - | - | -
Repaglinide Acyl-Beta-D-Glucuronide diffusion extracellular to periplasm | Repaglinide Acyl-Beta-D-Glucuronide [extracellular space] <=> Repaglinide Acyl-Beta-D-Glucuronide [periplasm] | several | - | - | -
Repaglinide diffusion extracellular to periplasm | Repaglinide [extracellular space] <=> Repaglinide [periplasm] | several | - | - | -
SKF 104557 Carbamyl Glucuronide diffusion extracellular to periplasm | SKF 104557 Carbamyl Glucuronide [extracellular space] <=> SKF 104557 Carbamyl Glucuronide [periplasm] | several | - | - | -
SKF 104557  (N-Despropyl Ropinirole) diffusion extracellular to periplasm | SKF 104557 (N-Despropyl Ropinirole) [extracellular space] <=> SKF 104557 (N-Despropyl Ropinirole) [periplasm] | several | - | - | -
SKF 96990 Glucuronide diffusion extracellular to periplasm | SKF 96990 Glucuronide [extracellular space] <=> SKF 96990 Glucuronide [periplasm] | several | - | - | -
SKF 96990 diffusion extracellular to periplasm | SKF 96990 [extracellular space] <=> SKF 96990 [periplasm] | several | - | - | -
SKF 89124 Glucuronide diffusion extracellular to periplasm | SKF 89124 Glucuronide [extracellular space] <=> SKF 89124 Glucuronide [periplasm] | several | - | - | -
Hydroxy Ropinirole diffusion extracellular to periplasm | Hydroxy Ropinirole [extracellular space] <=> Hydroxy Ropinirole [periplasm] | several | - | - | -
rosuvastatin-glucuronide diffusion extracellular to periplasm | rosuvastatin-glucuronide [extracellular space] <=> rosuvastatin-glucuronide [periplasm] | several | - | - | -
rosuvastatin diffusion extracellular to periplasm | rosuvastatin [extracellular space] <=> rosuvastatin [periplasm] | several | - | - | -
R-6-Hydroxywarfarin Glucuronate diffusion extracellular to periplasm | R-6-Hydroxywarfarin Glucuronate [extracellular space] <=> R-6-Hydroxywarfarin Glucuronate [periplasm] | several | - | - | -
R-6-Hydroxywarfarin diffusion extracellular to periplasm | R-6-Hydroxywarfarin [extracellular space] <=> R-6-Hydroxywarfarin [periplasm] | several | - | - | -
R-7-Hydroxy Warfarin Glucuronate diffusion extracellular to periplasm | R-7-Hydroxy Warfarin Glucuronate [extracellular space] <=> R-7-Hydroxy Warfarin Glucuronate [periplasm] | several | - | - | -
R-7-Hydroxywarfarin diffusion extracellular to periplasm | R-7-Hydroxywarfarin [extracellular space] <=> R-7-Hydroxywarfarin [periplasm] | several | - | - | -
R-8-Hydroxywarfarin Glucuronate diffusion extracellular to periplasm | R-8-Hydroxywarfarin Glucuronate [extracellular space] <=> R-8-Hydroxywarfarin Glucuronate [periplasm] | several | - | - | -
R-8-Hydroxywarfarin diffusion extracellular to periplasm | R-8-Hydroxywarfarin [extracellular space] <=> R-8-Hydroxywarfarin [periplasm] | several | - | - | -
Sb-611855 (Intermediate Of M3) diffusion extracellular to periplasm | Sb-611855 (Intermediate Of M3) [extracellular space] <=> Sb-611855 (Intermediate Of M3) [periplasm] | several | - | - | -
Sb_Y (Intermediate Of M4) diffusion extracellular to periplasm | Sb_Y (Intermediate Of M4) [extracellular space] <=> Sb_Y (Intermediate Of M4) [periplasm] | several | - | - | -
SCH 488128 diffusion extracellular to periplasm | SCH 488128 [extracellular space] <=> SCH 488128 [periplasm] | several | - | - | -
SCH 57871 Glucuronide diffusion extracellular to periplasm | SCH 57871 Glucuronide [extracellular space] <=> SCH 57871 Glucuronide [periplasm] | several | - | - | -
SCH 57871 diffusion extracellular to periplasm | SCH 57871 [extracellular space] <=> SCH 57871 [periplasm] | several | - | - | -
L-serine diffusion extracellular to periplasm | L-serine [extracellular space] <=> L-serine [periplasm] | several | - | - | -
L-serine reversible transport via proton symport, periplasmatic | proton [periplasm] + L-serine [periplasm] <=> proton [cytosol] + L-serine [cytosol] | several | - | - | -
Nw 1689 Acyl Glucuronide diffusion extracellular to periplasm | Nw 1689 Acyl Glucuronide [extracellular space] <=> Nw 1689 Acyl Glucuronide [periplasm] | several | - | - | -
Nw 1689 (N-Dealkylated Safinamide) diffusion extracellular to periplasm | Nw 1689 (N-Dealkylated Safinamide) [extracellular space] <=> Nw 1689 (N-Dealkylated Safinamide) [periplasm] | several | - | - | -
Sulfathiazole Glucuronide diffusion extracellular to periplasm | Sulfathiazole Glucuronide [extracellular space] <=> Sulfathiazole Glucuronide [periplasm] | several | - | - | -
Sulfathiazole diffusion extracellular to periplasm | Sulfathiazole [extracellular space] <=> Sulfathiazole [periplasm] | several | - | - | -
Siroheme diffusion extracellular to periplasm | Siroheme [extracellular space] <=> Siroheme [periplasm] | several | - | - | -
Siroheme transport via ABC system, periplasmatic | ATP [cytosol] + Water [cytosol] + Siroheme [periplasm] => ADP [cytosol] + proton [cytosol] + hydrogenphosphate [cytosol] + Siroheme [cytosol] | several | - | - | -
simvastatin-acyl-glucuronide diffusion extracellular to periplasm | simvastatin-acyl-glucuronide [extracellular space] <=> simvastatin-acyl-glucuronide [periplasm] | several | - | - | -
2-Sulfamoylacetylphenol Glucuronide diffusion extracellular to periplasm | 2-Sulfamoylacetylphenol Glucuronide [extracellular space] <=> 2-Sulfamoylacetylphenol Glucuronide [periplasm] | several | - | - | -
2-Sulfamoylacetylphenol diffusion extracellular to periplasm | 2-Sulfamoylacetylphenol [extracellular space] <=> 2-Sulfamoylacetylphenol [periplasm] | several | - | - | -
simvastatin dihydroxy acid form diffusion extracellular to periplasm | simvastatin dihydroxy acid form [extracellular space] <=> simvastatin dihydroxy acid form [periplasm] | several | - | - | -
SN38 glucuronide diffusion extracellular to periplasm | SN38 glucuronide [extracellular space] <=> SN38 glucuronide [periplasm] | several | - | - | -
SN-38 diffusion extracellular to periplasm | SN-38 [extracellular space] <=> SN-38 [periplasm] | several | - | - | -
sulfate diffusion extracellular to periplasm | sulfate [extracellular space] <=> sulfate [periplasm] | several | - | - | -
sulfate transport in via proton symport, periplasmatic | proton [periplasm] + sulfate [periplasm] <=> proton [cytosol] + sulfate [cytosol] | several | - | - | -
Spermidine diffusion extracellular to periplasm | Spermidine [extracellular space] <=> Spermidine [periplasm] | several | - | - | -
spermidine transport via ABC system, periplasmatic | ATP [cytosol] + Water [cytosol] + Spermidine [periplasm] => ADP [cytosol] + proton [cytosol] + hydrogenphosphate [cytosol] + Spermidine [cytosol] | several | 3.6.3.31 | - | -
Sulfinpyrazone Glucuronide diffusion extracellular to periplasm | Sulfinpyrazone Glucuronide [extracellular space] <=> Sulfinpyrazone Glucuronide [periplasm] | several | - | - | -
Sulfinpyrazone Sulfone Glucuronide diffusion extracellular to periplasm | Sulfinpyrazone Sulfone Glucuronide [extracellular space] <=> Sulfinpyrazone Sulfone Glucuronide [periplasm] | several | - | - | -
Sulfinpyrazone Sulfone diffusion extracellular to periplasm | Sulfinpyrazone Sulfone [extracellular space] <=> Sulfinpyrazone Sulfone [periplasm] | several | - | - | -
Sulfinpyrazone diffusion extracellular to periplasm | Sulfinpyrazone [extracellular space] <=> Sulfinpyrazone [periplasm] | several | - | - | -
Sorivudine diffusion extracellular to periplasm | Sorivudine [extracellular space] <=> Sorivudine [periplasm] | several | - | - | -
Sorivudine transport in via proton symport, periplasmatic | proton [periplasm] + Sorivudine [periplasm] => proton [cytosol] + Sorivudine [cytosol] | several | - | - | -
Sitagliptin M3 (Ether Glucuronide Conjugate Of A Hydroxylated Derivative) diffusion extracellular to periplasm | Sitagliptin M3 (Ether Glucuronide Conjugate Of A Hydroxylated Derivative) [extracellular space] <=> Sitagliptin M3 (Ether Glucuronide Conjugate Of A Hydroxylated Derivative) [periplasm] | several | - | - | -
Sitagliptin M4 (N-Carbomyl Glucuronide Conjugate) diffusion extracellular to periplasm | Sitagliptin M4 (N-Carbomyl Glucuronide Conjugate) [extracellular space] <=> Sitagliptin M4 (N-Carbomyl Glucuronide Conjugate) [periplasm] | several | - | - | -
Sitagliptin diffusion extracellular to periplasm | Sitagliptin [extracellular space] <=> Sitagliptin [periplasm] | several | - | - | -
starch, structure 1 (1,6-{7[1,4-Glc], 4[1,4-Glc]}) diffusion extracellular to periplasm | starch, structure 1 (1,6-{7[1,4-Glc], 4[1,4-Glc]}) [extracellular space] <=> starch, structure 1 (1,6-{7[1,4-Glc], 4[1,4-Glc]}) [periplasm] | several | - | - | -
starch, structure 2 (1,6-{2[1,4-Glc], [1,4-Glc]}) diffusion extracellular to periplasm | starch, structure 2 (1,6-{2[1,4-Glc], [1,4-Glc]}) [extracellular space] <=> starch, structure 2 (1,6-{2[1,4-Glc], [1,4-Glc]}) [periplasm] | several | - | - | -
Stachyose diffusion extracellular to periplasm | Stachyose [extracellular space] <=> Stachyose [periplasm] | several | - | - | -
stachyose transport via ABC system (import), periplasmatic | ATP [cytosol] + Water [cytosol] + Stachyose [periplasm] => ADP [cytosol] + proton [cytosol] + hydrogenphosphate [cytosol] + Stachyose [cytosol] | several | - | - | -
Succinate diffusion extracellular to periplasm | Succinate [extracellular space] <=> Succinate [periplasm] | several | - | - | -
succinate transport via proton symport, periplasmatic | proton [periplasm] + Succinate [periplasm] <=> proton [cytosol] + Succinate [cytosol] | several | - | - | -
Sucrose diffusion extracellular to periplasm | Sucrose [extracellular space] <=> Sucrose [periplasm] | several | - | - | -
sucrose transport in via proton symport, periplasmatic | proton [periplasm] + Sucrose [periplasm] => proton [cytosol] + Sucrose [cytosol] | several | - | - | -
S-4-Hydroxywarfarin Glucuronate diffusion extracellular to periplasm | S-4-Hydroxywarfarin Glucuronate [extracellular space] <=> S-4-Hydroxywarfarin Glucuronate [periplasm] | several | - | - | -
S-4-Hydroxywarfarin diffusion extracellular to periplasm | S-4-Hydroxywarfarin [extracellular space] <=> S-4-Hydroxywarfarin [periplasm] | several | - | - | -
S-6-Hydroxywarfarin Glucuronate diffusion extracellular to periplasm | S-6-Hydroxywarfarin Glucuronate [extracellular space] <=> S-6-Hydroxywarfarin Glucuronate [periplasm] | several | - | - | -
S-6-Hydroxywarfarin diffusion extracellular to periplasm | S-6-Hydroxywarfarin [extracellular space] <=> S-6-Hydroxywarfarin [periplasm] | several | - | - | -
N-(2-Methyl-3-Chlorophenyl)-Anthranilic Acid diffusion extracellular to periplasm | N-(2-Methyl-3-Chlorophenyl)-Anthranilic Acid [extracellular space] <=> N-(2-Methyl-3-Chlorophenyl)-Anthranilic Acid [periplasm] | several | - | - | -
Taurine diffusion extracellular to periplasm | Taurine [extracellular space] <=> Taurine [periplasm] | several | - | - | -
Taurocholate diffusion extracellular to periplasm | taurocholate [extracellular space] <=> taurocholate [periplasm] | several | - | - | -
taurochenodeoxycholate diffusion extracellular to periplasm | taurochenodeoxycholate [extracellular space] <=> taurochenodeoxycholate [periplasm] | several | - | - | -
Taurodeoxycholic acid diffusion extracellular to periplasm | Taurodeoxycholic acid [extracellular space] <=> Taurodeoxycholic acid [periplasm] | several | - | - | -
Troglitazone Glucuronide diffusion extracellular to periplasm | Troglitazone Glucuronide [extracellular space] <=> Troglitazone Glucuronide [periplasm] | several | - | - | -
Troglitazone diffusion extracellular to periplasm | Troglitazone [extracellular space] <=> Troglitazone [periplasm] | several | - | - | -
thiomethyl-sulphoxide-conjugate-acetaminophen diffusion extracellular to periplasm | thiomethyl-sulphoxide-conjugate-acetaminophen [extracellular space] <=> thiomethyl-sulphoxide-conjugate-acetaminophen [periplasm] | several | - | - | -
Thymidine diffusion extracellular to periplasm | Thymidine [extracellular space] <=> Thymidine [periplasm] | several | - | - | -
Thymidine Transport in via Proton Symport Reversible, periplasmatic | proton [periplasm] + Thymidine [periplasm] <=> proton [cytosol] + Thymidine [cytosol] | several | - | - | -
Tolfenamic Acid 1A diffusion extracellular to periplasm | Tolfenamic Acid 1A [extracellular space] <=> Tolfenamic Acid 1A [periplasm] | several | - | - | -
Tolfenamic Acid 1B diffusion extracellular to periplasm | Tolfenamic Acid 1B [extracellular space] <=> Tolfenamic Acid 1B [periplasm] | several | - | - | -
Tolfenamic Acid 1X diffusion extracellular to periplasm | Tolfenamic Acid 1X [extracellular space] <=> Tolfenamic Acid 1X [periplasm] | several | - | - | -
Tolfenamic Acid 2A diffusion extracellular to periplasm | Tolfenamic Acid 2A [extracellular space] <=> Tolfenamic Acid 2A [periplasm] | several | - | - | -
Tolfenamic Acid 2 diffusion extracellular to periplasm | Tolfenamic Acid 2 [extracellular space] <=> Tolfenamic Acid 2 [periplasm] | several | - | - | -
Tolfenamic Acid 3 diffusion extracellular to periplasm | Tolfenamic Acid 3 [extracellular space] <=> Tolfenamic Acid 3 [periplasm] | several | - | - | -
Tolfenamic Acid 4 diffusion extracellular to periplasm | Tolfenamic Acid 4 [extracellular space] <=> Tolfenamic Acid 4 [periplasm] | several | - | - | -
N-(2-Hydroxymethyl-3-Chlorophenyl)-Anthranilic Acid  diffusion extracellular to periplasm | N-(2-Hydroxymethyl-3-Chlorophenyl)-Anthranilic Acid [extracellular space] <=> N-(2-Hydroxymethyl-3-Chlorophenyl)-Anthranilic Acid [periplasm] | several | - | - | -
N-(2-Hydroxymethyl-3-Chloro-4-Hydroxyphenyl)-Anthranilic Acid  diffusion extracellular to periplasm | N-(2-Hydroxymethyl-3-Chloro-4-Hydroxyphenyl)-Anthranilic Acid [extracellular space] <=> N-(2-Hydroxymethyl-3-Chloro-4-Hydroxyphenyl)-Anthranilic Acid [periplasm] | several | - | - | -
N-(2-Formyl-3-Chlorophenyl) Anthranilic Acid  diffusion extracellular to periplasm | N-(2-Formyl-3-Chlorophenyl) Anthranilic Acid [extracellular space] <=> N-(2-Formyl-3-Chlorophenyl) Anthranilic Acid [periplasm] | several | - | - | -
Tolfenamic Acid M4A diffusion extracellular to periplasm | Tolfenamic Acid M4A [extracellular space] <=> Tolfenamic Acid M4A [periplasm] | several | - | - | -
N-(2-Methyl-3- Chloro-4-Hydroxyphenyl)-Anthranilic Acid  diffusion extracellular to periplasm | N-(2-Methyl-3- Chloro-4-Hydroxyphenyl)-Anthranilic Acid [extracellular space] <=> N-(2-Methyl-3- Chloro-4-Hydroxyphenyl)-Anthranilic Acid [periplasm] | several | - | - | -
Tolfenamic Acid M5A diffusion extracellular to periplasm | Tolfenamic Acid M5A [extracellular space] <=> Tolfenamic Acid M5A [periplasm] | several | - | - | -
Tolfenamic Acid M5B diffusion extracellular to periplasm | Tolfenamic Acid M5B [extracellular space] <=> Tolfenamic Acid M5B [periplasm] | several | - | - | -
N-(2-Methyl-3-Chloro-5-Hydroxyphenyl)-Anthranilic Acid  diffusion extracellular to periplasm | N-(2-Methyl-3-Chloro-5-Hydroxyphenyl)-Anthranilic Acid [extracellular space] <=> N-(2-Methyl-3-Chloro-5-Hydroxyphenyl)-Anthranilic Acid [periplasm] | several | - | - | -
N-(2-Carboxy-3-Chlorophenyl)-Anthranilic Acid  diffusion extracellular to periplasm | N-(2-Carboxy-3-Chlorophenyl)-Anthranilic Acid [extracellular space] <=> N-(2-Carboxy-3-Chlorophenyl)-Anthranilic Acid [periplasm] | several | - | - | -
N-(2-Methyl-3-Chloro-4-Metoxyphenyl)-Anthranilic Acid  diffusion extracellular to periplasm | N-(2-Methyl-3-Chloro-4-Metoxyphenyl)-Anthranilic Acid [extracellular space] <=> N-(2-Methyl-3-Chloro-4-Metoxyphenyl)-Anthranilic Acid [periplasm] | several | - | - | -
Tolfenamic Acid diffusion extracellular to periplasm | Tolfenamic Acid [extracellular space] <=> Tolfenamic Acid [periplasm] | several | - | - | -
Telmisartan Glucuronide diffusion extracellular to periplasm | Telmisartan Glucuronide [extracellular space] <=> Telmisartan Glucuronide [periplasm] | several | - | - | -
Telmisartan diffusion extracellular to periplasm | Telmisartan [extracellular space] <=> Telmisartan [periplasm] | several | - | - | -
thiomethyl-conjugate-acetaminophen diffusion extracellular to periplasm | thiomethyl-conjugate-acetaminophen [extracellular space] <=> thiomethyl-conjugate-acetaminophen [periplasm] | several | - | - | -
Tolcapone N-Acetyl Amino Glucuronide diffusion extracellular to periplasm | Tolcapone N-Acetyl Amino Glucuronide [extracellular space] <=> Tolcapone N-Acetyl Amino Glucuronide [periplasm] | several | - | - | -
Tolcapone N-Acetyl Amino Metabolite diffusion extracellular to periplasm | Tolcapone N-Acetyl Amino Metabolite [extracellular space] <=> Tolcapone N-Acetyl Amino Metabolite [periplasm] | several | - | - | -
Tolcapone Amine Glucuronide diffusion extracellular to periplasm | Tolcapone Amine Glucuronide [extracellular space] <=> Tolcapone Amine Glucuronide [periplasm] | several | - | - | -
Tolcapone Amine Derivative diffusion extracellular to periplasm | Tolcapone Amine Derivative [extracellular space] <=> Tolcapone Amine Derivative [periplasm] | several | - | - | -
Tolcapone 3-Beta-D-Glucuronide diffusion extracellular to periplasm | Tolcapone 3-Beta-D-Glucuronide [extracellular space] <=> Tolcapone 3-Beta-D-Glucuronide [periplasm] | several | - | - | -
Tolcapone?Ñ?è diffusion extracellular to periplasm | Tolcapone [extracellular space] <=> Tolcapone [periplasm] | several | - | - | -
Tempol Hydroxylamine diffusion extracellular to periplasm | Tempol Hydroxylamine [extracellular space] <=> Tempol Hydroxylamine [periplasm] | several | - | - | -
Tempol 1-O-Glucuronide And 4-O-Glucoside diffusion extracellular to periplasm | Tempol 1-O-Glucuronide And 4-O-Glucoside [extracellular space] <=> Tempol 1-O-Glucuronide And 4-O-Glucoside [periplasm] | several | - | - | -
Tempol 4-O-Glucuronide diffusion extracellular to periplasm | Tempol 4-O-Glucuronide [extracellular space] <=> Tempol 4-O-Glucuronide [periplasm] | several | - | - | -
Tempol 4-O-Glucoside diffusion extracellular to periplasm | Tempol 4-O-Glucoside [extracellular space] <=> Tempol 4-O-Glucoside [periplasm] | several | - | - | -
L-tryptophan diffusion extracellular to periplasm | L-tryptophan [extracellular space] <=> L-tryptophan [periplasm] | several | - | - | -
L-tryptophan reversible transport via proton symport, periplasmatic | proton [periplasm] + L-tryptophan [periplasm] <=> proton [cytosol] + L-tryptophan [cytosol] | several | - | - | -
thiomethyl-sulphoxide-acetaminophen-glucuronide diffusion extracellular to periplasm | thiomethyl-sulphoxide-acetaminophen-glucuronide [extracellular space] <=> thiomethyl-sulphoxide-acetaminophen-glucuronide [periplasm] | several | - | - | -
thiosulfate(2-) diffusion extracellular to periplasm | thiosulfate(2-) [extracellular space] <=> thiosulfate(2-) [periplasm] | several | - | - | -
thiosulfate transport via ABC system, periplasmatic | ATP [cytosol] + Water [cytosol] + thiosulfate(2-) [periplasm] => ADP [cytosol] + proton [cytosol] + hydrogenphosphate [cytosol] + thiosulfate(2-) [cytosol] | several | 3.6.3.25 | - | -
Tyr-194 of apo-glycogenin protein (primer for glycogen synthesis) diffusion extracellular to periplasm | Tyr-194 of apo-glycogenin protein (primer for glycogen synthesis) [extracellular space] <=> Tyr-194 of apo-glycogenin protein (primer for glycogen synthesis) [periplasm] | several | - | - | -
uracil diffusion extracellular to periplasm | uracil [extracellular space] <=> uracil [periplasm] | several | - | - | -
uracil transport in via proton symport, periplasmatic | proton [periplasm] + uracil [periplasm] => proton [cytosol] + uracil [cytosol] | several | - | - | -
Urea diffusion extracellular to periplasm | Urea [extracellular space] <=> Urea [periplasm] | several | - | - | -
Urea Transport via Facilitate Diffusion, periplasmatic | Urea [periplasm] <=> Urea [cytosol] | several | - | - | -
Uridine diffusion extracellular to periplasm | Uridine [extracellular space] <=> Uridine [periplasm] | several | - | - | -
Uridine Transport in via Proton Symport Reversible, periplasmatic | proton [periplasm] + Uridine [periplasm] <=> proton [cytosol] + Uridine [cytosol] | several | - | - | -
L-valine diffusion extracellular to periplasm | L-valine [extracellular space] <=> L-valine [periplasm] | several | - | - | -
L-valine reversible transport via proton symport, periplasmatic | proton [periplasm] + L-valine [periplasm] <=> proton [cytosol] + L-valine [cytosol] | several | - | - | -
Xanthine diffusion extracellular to periplasm | Xanthine [extracellular space] <=> Xanthine [periplasm] | several | - | - | -
xanthine transport in via proton symport, periplasmatic | proton [periplasm] + Xanthine [periplasm] => proton [cytosol] + Xanthine [cytosol] | several | - | - | -
xanthosine diffusion extracellular to periplasm | xanthosine [extracellular space] <=> xanthosine [periplasm] | several | - | - | -
Xanthosine transport via proton symport (periplasm), periplasmatic | proton [periplasm] + xanthosine [periplasm] <=> proton [cytosol] + xanthosine [cytosol] | several | - | - | -
Xylooligosaccharide, xylotetraose diffusion extracellular to periplasm | Xylooligosaccharide, xylotetraose [extracellular space] <=> Xylooligosaccharide, xylotetraose [periplasm] | several | - | - | -
Xylotetraose transport via ABC system, periplasmatic | ATP [cytosol] + Water [cytosol] + Xylooligosaccharide, xylotetraose [periplasm] => ADP [cytosol] + proton [cytosol] + hydrogenphosphate [cytosol] + Xylooligosaccharide, xylotetraose [cytosol] | several | - | - | -
aldehydo-D-xylose diffusion extracellular to periplasm | aldehydo-D-xylose [extracellular space] <=> aldehydo-D-xylose [periplasm] | several | - | - | -
D-xylose transport via ABC system, periplasmatic | ATP [cytosol] + Water [cytosol] + aldehydo-D-xylose [periplasm] => ADP [cytosol] + proton [cytosol] + hydrogenphosphate [cytosol] + aldehydo-D-xylose [cytosol] | several | - | - | -
D-Xylose Reversible Transport, periplasmatic | aldehydo-D-xylose [periplasm] <=> aldehydo-D-xylose [cytosol] | several | - | - | -